EMBL GEMs Clostridioides difficile 630: Methylglyoxal Metabolism
Organism: Clostridioides difficile 630
4 reactions and 4 genes.
The model file names no subsystems; reactions are grouped by the subsystem or pathway that their identifiers have in BiGG, VMH, KEGG or MetaCyc, so a group may be only a fragment of its pathway.

reaction | equation | compartment | EC | gene rule | PMID
MGSA: Methylglyoxal synthase | Dihydroxyacetone phosphate => Methylglyoxal + Phosphate | cytosol | 4.2.3.3 | YP_001087645.1 or YP_001088574.1 (can also be spontaneous) | -
ALR2: Aldose reductase (methylglyoxal) | H+ + Methylglyoxal + NADPH => Acetol + NADP+ | cytosol | 1.1.1.- | - | -
LGTHL: Lactoylglutathione lyase | Reduced glutathione + Methylglyoxal => (R)-S-Lactoylglutathione | cytosol | 4.4.1.5 | YP_001087625.1 | -
GLYOX: Hydroxyacylglutathione hydrolase | H2O + (R)-S-Lactoylglutathione => Reduced glutathione + H+ + D-Lactate | cytosol | 3.1.2.6 | YP_001089254.1 | -

Genes: YP_001089254.1, YP_001087625.1, YP_001087645.1, YP_001088574.1